A KEGG organism pathway
Organism: Serratia marcescens subsp. marcescens Db11 (Prokaryotes > Bacteria > Enterobacteria > Serratia)
Genes are placed on KEGG's reference pathway by orthology. The organism may not use every step.

## Reaction sequence 1
1) L-Glutamate => N-Acetyl-L-glutamate. Acetyl-CoA + L-Glutamate <=> CoA + N-Acetyl-L-glutamate (R00259, EC 2.3.1.1). Catalysed by amino-acid N-acetyltransferase: argA (SMDB11_3205).
2) N-Acetyl-L-glutamate => N-Acetyl-L-glutamate 5-phosphate. ATP + N-Acetyl-L-glutamate <=> ADP + N-Acetyl-L-glutamate 5-phosphate (R02649, EC 2.7.2.8). Catalysed by acetylglutamate kinase: argB (SMDB11_4004).
3) N-Acetyl-L-glutamate 5-phosphate => N-Acetyl-L-glutamate 5-semialdehyde. N-Acetyl-L-glutamate 5-semialdehyde + Orthophosphate + NADP+ <=> N-Acetyl-L-glutamate 5-phosphate + NADPH + H+ (R03443, EC 1.2.1.38). Catalysed by N-acetyl-gamma-glutamyl-phosphate reductase: argC (SMDB11_4005).
4) N-Acetyl-L-glutamate 5-semialdehyde => N-Acetylornithine. N-Acetylornithine + 2-Oxoglutarate <=> N-Acetyl-L-glutamate 5-semialdehyde + L-Glutamate (R02283, EC 2.6.1.11). Catalysed by acetylornithine/N-succinyldiaminopimelate aminotransferase: argD (SMDB11_3830).
5) N-Acetylornithine => L-Ornithine. N-Acetylornithine + H2O <=> Acetate + L-Ornithine (R00669, EC 3.5.1.16). Catalysed by acetylornithine deacetylase: argE (SMDB11_4006).

## Reaction sequence 2
1) Carbamoyl phosphate + L-Ornithine => L-Citrulline. Carbamoyl phosphate + L-Ornithine <=> Orthophosphate + L-Citrulline (R01398, EC 2.1.3.3). Catalysed by ornithine carbamoyltransferase: argI (SMDB11_4608).
2) L-Citrulline + L-Aspartate => N-(L-Arginino)succinate. ATP + L-Citrulline + L-Aspartate <=> AMP + Diphosphate + N-(L-Arginino)succinate (R01954, EC 6.3.4.5). Catalysed by argininosuccinate synthase: argG (SMDB11_4003).
3) N-(L-Arginino)succinate => L-Arginine + Fumarate. N-(L-Arginino)succinate <=> Fumarate + L-Arginine (R01086, EC 4.3.2.1). Catalysed by argininosuccinate lyase: argH (SMDB11_4002).

## Reaction sequence 3 (genes listed for only part of it)
1) Ammonia => L-Glutamine. ATP + L-Glutamate + Ammonia <=> ADP + Orthophosphate + L-Glutamine (R00253, EC 6.3.1.2). Catalysed by glutamine synthetase: glnA (SMDB11_4092).
2) L-Glutamine => Carbamoyl phosphate. 2 ATP + L-Glutamine + HCO3- + H2O <=> 2 ADP + Orthophosphate + L-Glutamate + Carbamoyl phosphate (R00575, EC 6.3.5.5). Catalysed by carbamoyl-phosphate synthase large subunit: carB (SMDB11_0026); carbamoyl-phosphate synthase small subunit: carA (SMDB11_0025).
3) Carbamoyl phosphate => L-Citrulline. Reaction R01398 (argI), as in step 1 of reaction sequence 2.
4) L-Citrulline => N-(L-Arginino)succinate. Reaction R01954 (argG), as in step 2 of reaction sequence 2.
5) N-(L-Arginino)succinate => L-Arginine. Reaction R01086 (argH), as in step 3 of reaction sequence 2.
6) L-Arginine => CO2 + Ammonia. Reaction R13308. No gene is listed for this step.

## Further reactions
- N-Acetyl-L-citrulline => L-Citrulline. N-Acetyl-L-citrulline + H2O <=> Acetate + L-Citrulline (R09107, EC 3.5.1.16). Catalysed by acetylornithine deacetylase: argE.
- L-Glutamate <=> Ammonia. L-Glutamate + NAD+ + H2O <=> 2-Oxoglutarate + Ammonia + NADH + H+ (R00243, EC 1.4.1.3). Catalysed by glutamate dehydrogenase (NAD(P)+): SMDB11_1737.
- L-Glutamate <=> Ammonia. L-Glutamate + NADP+ + H2O <=> 2-Oxoglutarate + Ammonia + NADPH + H+ (R00248, EC 1.4.1.3, 1.4.1.4). Catalysed by glutamate dehydrogenase (NAD(P)+): SMDB11_1737; glutamate dehydrogenase (NADP+): gdhA (SMDB11_3940).
- L-Glutamine => Ammonia. L-Glutamine + H2O <=> L-Glutamate + Ammonia (R00256, EC 3.5.1.2, 6.3.5.5). Catalysed by glutaminase: glsA (SMDB11_3445); carbamoyl-phosphate synthase large subunit: carB; carbamoyl-phosphate synthase small subunit: carA.
- Urea <=> Urea-1-carboxylate. ATP + Urea + HCO3- <=> ADP + Orthophosphate + Urea-1-carboxylate (R00774, EC 6.3.4.6). Catalysed by urea/guanidine carboxylase: SMDB11_0677.
- Urea-1-carboxylate => CO2. Urea-1-carboxylate + H2O <=> 2 CO2 + 2 Ammonia (R00005, EC 3.5.1.54). Catalysed by allophanate hydrolase: SMDB11_0676.
- 2-Oxoglutarate => L-Glutamate. L-Alanine + 2-Oxoglutarate <=> Pyruvate + L-Glutamate (R00258, EC 2.6.1.2). Catalysed by alanine-synthesizing transaminase: SMDB11_2702.
- 2-Oxoglutarate => L-Glutamate. L-Aspartate + 2-Oxoglutarate <=> Oxaloacetate + L-Glutamate (R00355, EC 2.6.1.1). Catalysed by aspartate aminotransferase: aspC (SMDB11_1013).

The pathway described above: Arginine biosynthesis - Serratia marcescens subsp. marcescens Db11
KEGG pathway smac00220
Class: Metabolism > Amino acid metabolism

## Modules complete in this genome
- Ornithine biosynthesis, glutamate => ornithine (M00028)
- Arginine biosynthesis, ornithine => arginine (M00844)
